Cardiolipin Biosynthesis CL(18:2(9Z,12Z)/16:0/22:5(7Z,10Z,13Z,16Z,19Z)/20:4(5Z,8Z,11Z,14Z)) (PW300396)

Organism: Mus musculus
Category: Metabolic
Propagated by homology from PW218687

Summary
Cardiolipin (CL) is an important component of the inner mitochondrial membrane where it constitutes about 20% of the total lipid composition. It is essential for the optimal function of numerous enzymes that are involved in mitochondrial energy metabolism (Wikipedia). Cardiolipin biosynthesis occurs mainly in the mitochondria, but there also exists an alternative synthesis route for CDP-diacylglycerol that takes place in the endoplasmic reticulum. This second route may supplement this pathway. All membrane-localized enzymes are coloured dark green in the image. First, dihydroxyacetone phosphate (or glycerone phosphate) from glycolysis is used by the cytosolic enzyme glycerol-3-phosphate dehydrogenase [NAD(+)] to synthesize sn-glycerol 3-phosphate. Second, the mitochondrial outer membrane enzyme glycerol-3-phosphate acyltransferase esterifies an acyl-group to the sn-1 position of sn-glycerol 3-phosphate to form 1-acyl-sn-glycerol 3-phosphate (lysophosphatidic acid or LPA). Third, the enzyme 1-acyl-sn-glycerol-3-phosphate acyltransferase converts LPA into phosphatidic acid (PA or 1,2-diacyl-sn-glycerol 3-phosphate) by esterifying an acyl-group to the sn-2 position of the glycerol backbone. PA is then transferred to the inner mitochondrial membrane to continue cardiolipin synthesis. Fourth, magnesium-dependent phosphatidate cytidylyltransferase catalyzes the conversion of PA into CDP-diacylglycerol. Fifth, CDP-diacylglycerol--glycerol-3-phosphate 3-phosphatidyltransferase synthesizes phosphatidylglycerophosphate (PGP). Sixth, phosphatidylglycerophosphatase and protein-tyrosine phosphatase dephosphorylates PGP to form phosphatidylglycerol (PG). Last, cardiolipin synthase catalyzes the synthesis of cardiolipin by transferring a phosphatidyl group from a second CDP-diacylglycerol to PG. It requires a divalent metal cation cofactor.

Reactions among these elements
1. Cytidine triphosphate + PA(18:2(9Z,12Z)/16:0) => Pyrophosphate + CDP-DG(18:2(9Z,12Z)/16:0); catalyst: Phosphatidate cytidylyltransferase 2 (Cds2)
2. Dihydroxyacetone phosphate + NADH => Glycerol 3-phosphate + NAD; catalyst: Glycerol-3-phosphate dehydrogenase [NAD(+)], cytoplasmic (Gpd1)
3. CDP-DG(18:2(9Z,12Z)/16:0) + Glycerol 3-phosphate => PGP(18:2(9Z,12Z)/16:0) + Cytidine monophosphate; catalyst: CDP-diacylglycerol--glycerol-3-phosphate 3-phosphatidyltransferase, mitochondrial (Pgs1)
4. Linoleoyl-CoA + Glycerol 3-phosphate => Coenzyme A + LysoPA(18:2(9Z,12Z)/0:0); catalyst: Glycerol-3-phosphate acyltransferase (Gpam), glycerol-3-phosphate acyltransferase

Proteins
Glycerol-3-phosphate dehydrogenase [NAD(+)], cytoplasmic (Gpd1, P13707); Glycerol-3-phosphate dehydrogenase [NAD(+)], cytoplasmic (Gpd1, Q5DTS5); 1-Acyl-sn-glycerol-3-phosphate acyltransferase epsilon (Agpat5, Q9D1E8); 1-acyl-sn-glycerol-3-phosphate acyltransferase epsilon (Agpat5, Q8CGN6); Phosphatidate cytidylyltransferase 2 (Cds2, Q99L43); Phosphatidate cytidylyltransferase 2 (Cds2, Q6NSU1); CDP-diacylglycerol--glycerol-3-phosphate 3-phosphatidyltransferase, mitochondrial (Pgs1, Q8BHF7); CDP-diacylglycerol--glycerol-3-phosphate 3-phosphatidyltransferase, mitochondrial (Pgs1, Q8R4R7); Phosphatidylglycerophosphatase and protein-tyrosine phosphatase 1 (Ptpmt1, Q66GT5); Phosphatidylglycerophosphatase and protein-tyrosine phosphatase 1 (Ptpmt1, Q9D622); Glycerol-3-phosphate acyltransferase; Cardiolipin synthase

Genes in the diagram
Gpam, Crls1

Metabolites
CDP-DG(18:2(9Z,12Z)/16:0); CDP-DG(22:5(7Z,10Z,13Z,16Z,19Z)/20:4(5Z,8Z,11Z,14Z)); Coenzyme A; Cytidine monophosphate; Cytidine triphosphate; Dihydroxyacetone phosphate; Glycerol 3-phosphate; Hydrogen Ion; Linoleoyl-CoA; LysoPA(18:2(9Z,12Z)/0:0); NAD; NADH; PA(18:2(9Z,12Z)/16:0); PG(16:0/16:0); PGP(18:2(9Z,12Z)/16:0); Phosphate; Pyrophosphate; Water